pcSecPichia (edkerk/pcSecYeastSpecies): Reactions with no subsystem (part 31 of 128)
Organism: Komagataella phaffii GS115
18061 reactions and 849 genes.

5272. PAS_chr2-1_0279_cycle_accumulation
   PAS_chr2-1_0279_misf → PAS_chr2-1_0279_misf2  (endoplasmic reticulum)

5273. PAS chr2-1 0279 cycle accumulation sec acc kar2p complex (PAS_chr2-1_0279_cycle_accumulation_sec_acc_Kar2p_complex)
   140 ATP + 140 H2O + PAS_chr2-1_0279_misf2 → 140 ADP + 140 Phosphate + 140 H+ + PAS_chr2-1_0279_misfolding_acc  (endoplasmic reticulum)

5274. PAS chr2-1 0279 ERAD sec Dsk2p Rad23p Uba1p complex (PAS_chr2-1_0279_ERAD7C_sec_Dsk2p_Rad23p_Uba1p_complex)
   PAS_chr2-1_0279_misf_G6 → PAS_chr2-1_0279_misfolding  (cytoplasm)

5275. PAS_chr2-1_0279_degradation_misfolding_c
   PAS_chr2-1_0279_misfolding → PAS_chr2-1_0279_subunit  (cytoplasm)

5276. r_PAS_chr2-1_0279_subunit_degradation
   690 H2O + 690 ATP + PAS_chr2-1_0279_subunit → 690 H+ + 690 Phosphate + 10 L-Glutamine + 26 L-Glutamate + 690 ADP + 15 L-Methionine + 41 L-Serine + 24 L-Alanine + 25 L-Aspartate + 28 Glycine + 28 L-Asparagine + 30 L-Arginine + 8 L-Tryptophan + 30 L-Phenylalanine + 27 L-Lysine + 25 L-Tyrosine + 36 L-Threonine + 6 L-Cysteine + 64 L-Leucine + 14 L-Histidine + 42 L-Valine + 19 L-Proline + 34 L-Isoleucine  (cytoplasm)

5277. PAS_chr2-1_0279_COPII_TransM_ERGL1B_sec_Sec12p_Sar1p_Sec23p_Sec24p_Bet1p_Bos1p_complex Pre budding complex forming for soluble proteins (PAS_chr2-1_0279_COPII_TransM_ERGL1B_sec_Sec12p_Sar1p_Sec23p_Sec24p_Bet1p_Bos1p_complex)
   H2O + GTP + PAS_chr2-1_0279 → Phosphate + H+ + GDP + PAS_chr2-1_0279_COP_coated  (endoplasmic reticulum)

5278. PAS_chr2-1_0279_COPII_TransM_ERGL1B_sec_Sec12p_Sar1p_Shl23p_Lst1p_Bet1p_Bos1p_complex Pre budding complex forming for soluble proteins (PAS_chr2-1_0279_COPII_TransM_ERGL1B_sec_Sec12p_Sar1p_Shl23p_Lst1p_Bet1p_Bos1p_complex)
   H2O + GTP + PAS_chr2-1_0279 → Phosphate + H+ + GDP + PAS_chr2-1_0279_COP_coated  (endoplasmic reticulum)

5279. PAS_chr2-1_0279 Mature (PAS_chr2-1_0279_Mature)
   PAS_chr2-1_0279 → PAS_chr2-1_0279_mature  (Golgi)

5280. PAS_chr2-1_0280_degradation_misfolding_c
   PAS_chr2-1_0280_misfolding → PAS_chr2-1_0280_subunit  (cytoplasm)

5281. r_PAS_chr2-1_0280_subunit_degradation
   1909 H2O + 1909 ATP + PAS_chr2-1_0280_subunit → 1909 H+ + 1909 Phosphate + 63 L-Glutamine + 85 L-Glutamate + 1909 ADP + 38 L-Methionine + 113 L-Serine + 114 L-Alanine + 70 L-Aspartate + 91 Glycine + 63 L-Asparagine + 63 L-Arginine + 20 L-Tryptophan + 92 L-Phenylalanine + 59 L-Lysine + 66 L-Tyrosine + 85 L-Threonine + 17 L-Cysteine + 149 L-Leucine + 25 L-Histidine + 117 L-Valine + 60 L-Proline + 80 L-Isoleucine  (cytoplasm)

5282. PAS chr2-1 0280 OG M1 M8 GLNG Golgi N linked glycosylation I sec Och1p complex (PAS_chr2-1_0280_GLNG_Golgi_N_linked_glycosylation_I_sec_Och1p_complex)
   2 GDP-D-mannose + PAS_chr2-1_0280_OG_M1_M8 → 2 GDP + PAS_chr2-1_0280_OG_M1_M8_GNG_G1  (Golgi)

5283. PAS chr2-1 0280 OG M1 M8 GLNG Golgi N linked glycosylation II sec MPOLI complex (PAS_chr2-1_0280_GLNG_Golgi_N_linked_glycosylation_II_sec_MPOLI_complex)
   3.6 GDP-D-mannose + PAS_chr2-1_0280_OG_M1_M8_GNG_G1 → 3.6 GDP + PAS_chr2-1_0280_OG_M1_M8_GNG_G2  (Golgi)

5284. PAS chr2-1 0280 OG M1 M8 GLNG Golgi N linked glycosylation III sec MPoLII complex (PAS_chr2-1_0280_GLNG_Golgi_N_linked_glycosylation_III_sec_MPoLII_complex)
   12 GDP-D-mannose + PAS_chr2-1_0280_OG_M1_M8_GNG_G2 → 12 GDP + PAS_chr2-1_0280_OG_M1_M8_GNG_G3  (Golgi)

5285. PAS chr2-1 0280 OG M1 M8 GLNG Golgi N linked glycosylation II sec Mnn2pA complex (PAS_chr2-1_0280_GLNG_Golgi_N_linked_glycosylation_II_sec_Mnn2pA_complex)
   0.4 GDP-D-mannose + PAS_chr2-1_0280_OG_M1_M8_GNG_G3 → 0.4 GDP + PAS_chr2-1_0280_OG_M1_M8_GNG_G4  (Golgi)

5286. PAS chr2-1 0280 OG M1 M8 GNG G4 GLOG Golgi O linked manosylation I sec KTR complex (PAS_chr2-1_0280_GLOG_Golgi_O_linked_manosylation_I_sec_KTR_complex)
   2 GDP-D-mannose + PAS_chr2-1_0280_OG_M1_M8_GNG_G4 → 2 GDP + PAS_chr2-1_0280_OG_M1_M8_GNG_G4_GOG_G1  (Golgi)

5287. PAS_chr2-1_0280_OG_M1_M8_GNG_G4_GOG_G1 Mature (PAS_chr2-1_0280_Mature)
   PAS_chr2-1_0280_OG_M1_M8_GNG_G4_GOG_G1 → PAS_chr2-1_0280_OG_M1_M8_GNG_G4_GOG_G1_mature  (Golgi)

5288. PAS chr2-1 0280 OG M1 M8 GLNG Golgi N linked glycosylation II sec Mnn2pB complex (PAS_chr2-1_0280_GLNG_Golgi_N_linked_glycosylation_II_sec_Mnn2pB_complex)
   0.4 GDP-D-mannose + PAS_chr2-1_0280_OG_M1_M8_GNG_G3 → 0.4 GDP + PAS_chr2-1_0280_OG_M1_M8_GNG_G4  (Golgi)

5289. PAS chr2-1 0280 OG M1 M8 GLNG Golgi N linked glycosylation II sec Mnn2pC complex (PAS_chr2-1_0280_GLNG_Golgi_N_linked_glycosylation_II_sec_Mnn2pC_complex)
   0.4 GDP-D-mannose + PAS_chr2-1_0280_OG_M1_M8_GNG_G3 → 0.4 GDP + PAS_chr2-1_0280_OG_M1_M8_GNG_G4  (Golgi)

5290. PAS chr2-1 0303 ERAD misfold sec Kar2p complex (PAS_chr2-1_0303_misfold_ERAD_sec_Kar2p_complex)
   11 ATP + 11 H2O + PAS_chr2-1_0303 → 11 ADP + 11 Phosphate + 11 H+ + PAS_chr2-1_0303_misf  (endoplasmic reticulum)

5291. PAS_chr2-1_0303_ERAD2B
   PAS_chr2-1_0303_misf → PAS_chr2-1_0303_misf_G1  (endoplasmic reticulum)

5292. PAS_chr2-1_0303_ER no real function3 (PAS_chr2-1_0303_ERAD3B)
   PAS_chr2-1_0303_misf_G1 → PAS_chr2-1_0303_misf_G2  (endoplasmic reticulum)

5293. PAS_chr2-1_0303_ER no real function4 (PAS_chr2-1_0303_ERAD4B)
   PAS_chr2-1_0303_misf_G2 → PAS_chr2-1_0303_misf_G3  (endoplasmic reticulum)

5294. PAS chr2-1 0303 GPImisfoldII (PAS_chr2-1_0303_ERAD5B)
   PAS_chr2-1_0303_misf_G3 → PAS_chr2-1_0303_misf_G4  (endoplasmic reticulum)

5295. PAS chr2-1 0303 sec Ubc6p Ubc7p Hrd1p Hrd3p Der1p complex (PAS_chr2-1_0303_ERADM_sec_Ubc6p_Ubc7p_Hrd1p_Hrd3p_Der1p_complex)
   PAS_chr2-1_0303_misf_G4 → PAS_chr2-1_0303_misf_G5  (endoplasmic reticulum)

5296. PAS_chr2-1_0303_ERADM2_sec_Ubc6p_Ubc7p_Doa10p_complex
   PAS_chr2-1_0303_misf_G4 → PAS_chr2-1_0303_misf_G5  (endoplasmic reticulum)

5297. PAS_chr2-1_0303_cycle_accumulation
   PAS_chr2-1_0303_misf → PAS_chr2-1_0303_misf2  (endoplasmic reticulum)

5298. PAS chr2-1 0303 cycle accumulation sec acc kar2p complex (PAS_chr2-1_0303_cycle_accumulation_sec_acc_Kar2p_complex)
   110 ATP + 110 H2O + PAS_chr2-1_0303_misf2 → 110 ADP + 110 Phosphate + 110 H+ + PAS_chr2-1_0303_misfolding_acc  (endoplasmic reticulum)

5299. PAS chr2-1 0303 ERAD sec Dsk2p Rad23p Uba1p complex (PAS_chr2-1_0303_ERAD7C_sec_Dsk2p_Rad23p_Uba1p_complex)
   PAS_chr2-1_0303_misf_G6 → PAS_chr2-1_0303_misfolding  (cytoplasm)

5300. PAS_chr2-1_0303_degradation_misfolding_c
   PAS_chr2-1_0303_misfolding → PAS_chr2-1_0303_subunit  (cytoplasm)

5301. r_PAS_chr2-1_0303_subunit_degradation
   566 H2O + 566 ATP + PAS_chr2-1_0303_subunit → 566 H+ + 566 Phosphate + 11 L-Glutamine + 22 L-Glutamate + 566 ADP + 12 L-Methionine + 25 L-Serine + 27 L-Alanine + 17 L-Aspartate + 28 Glycine + 16 L-Asparagine + 17 L-Arginine + 4 L-Tryptophan + 24 L-Phenylalanine + 26 L-Lysine + 15 L-Tyrosine + 31 L-Threonine + 7 L-Cysteine + 36 L-Leucine + 19 L-Histidine + 41 L-Valine + 19 L-Proline + 40 L-Isoleucine  (cytoplasm)

5302. PAS_chr2-1_0303_COPII_TransM_ERGL1B_sec_Sec12p_Sar1p_Sec23p_Sec24p_Bet1p_Bos1p_complex Pre budding complex forming for soluble proteins (PAS_chr2-1_0303_COPII_TransM_ERGL1B_sec_Sec12p_Sar1p_Sec23p_Sec24p_Bet1p_Bos1p_complex)
   H2O + GTP + PAS_chr2-1_0303 → Phosphate + H+ + GDP + PAS_chr2-1_0303_COP_coated  (endoplasmic reticulum)

5303. PAS_chr2-1_0303_COPII_TransM_ERGL1B_sec_Sec12p_Sar1p_Shl23p_Lst1p_Bet1p_Bos1p_complex Pre budding complex forming for soluble proteins (PAS_chr2-1_0303_COPII_TransM_ERGL1B_sec_Sec12p_Sar1p_Shl23p_Lst1p_Bet1p_Bos1p_complex)
   H2O + GTP + PAS_chr2-1_0303 → Phosphate + H+ + GDP + PAS_chr2-1_0303_COP_coated  (endoplasmic reticulum)

5304. PAS_chr2-1_0303 Mature (PAS_chr2-1_0303_Mature)
   PAS_chr2-1_0303 → PAS_chr2-1_0303_mature  (Golgi)

5305. PAS_chr2-1_0307_degradation_misfolding_c
   PAS_chr2-1_0307_misfolding → PAS_chr2-1_0307_subunit  (cytoplasm)

5306. r_PAS_chr2-1_0307_subunit_degradation
   998 H2O + 998 ATP + PAS_chr2-1_0307_subunit → 998 H+ + 998 Phosphate + 21 L-Glutamine + 58 L-Glutamate + 998 ADP + 11 L-Methionine + 48 L-Serine + 41 L-Alanine + 64 L-Aspartate + 41 Glycine + 64 L-Asparagine + 30 L-Arginine + 15 L-Tryptophan + 43 L-Phenylalanine + 30 L-Lysine + 48 L-Tyrosine + 63 L-Threonine + 6 L-Cysteine + 58 L-Leucine + 11 L-Histidine + 48 L-Valine + 33 L-Proline + 36 L-Isoleucine  (cytoplasm)

5307. PAS chr2-1 0307 M8 GLNG Golgi N linked glycosylation I sec Och1p complex (PAS_chr2-1_0307_GLNG_Golgi_N_linked_glycosylation_I_sec_Och1p_complex)
   5 GDP-D-mannose + PAS_chr2-1_0307_M8 → 5 GDP + PAS_chr2-1_0307_M8_GNG_G1  (Golgi)

5308. PAS chr2-1 0307 M8 GLNG Golgi N linked glycosylation II sec MPOLI complex (PAS_chr2-1_0307_GLNG_Golgi_N_linked_glycosylation_II_sec_MPOLI_complex)
   9 GDP-D-mannose + PAS_chr2-1_0307_M8_GNG_G1 → 9 GDP + PAS_chr2-1_0307_M8_GNG_G2  (Golgi)

5309. PAS chr2-1 0307 M8 GLNG Golgi N linked glycosylation III sec MPoLII complex (PAS_chr2-1_0307_GLNG_Golgi_N_linked_glycosylation_III_sec_MPoLII_complex)
   30 GDP-D-mannose + PAS_chr2-1_0307_M8_GNG_G2 → 30 GDP + PAS_chr2-1_0307_M8_GNG_G3  (Golgi)

5310. PAS chr2-1 0307 M8 GLNG Golgi N linked glycosylation II sec Mnn2pA complex (PAS_chr2-1_0307_GLNG_Golgi_N_linked_glycosylation_II_sec_Mnn2pA_complex)
   GDP-D-mannose + PAS_chr2-1_0307_M8_GNG_G3 → GDP + PAS_chr2-1_0307_M8_GNG_G4  (Golgi)

5311. PAS_chr2-1_0307_M8_GNG_G4 Mature (PAS_chr2-1_0307_Mature)
   PAS_chr2-1_0307_M8_GNG_G4 → PAS_chr2-1_0307_M8_GNG_G4_mature  (Golgi)

5312. PAS chr2-1 0307 M8 GLNG Golgi N linked glycosylation II sec Mnn2pB complex (PAS_chr2-1_0307_GLNG_Golgi_N_linked_glycosylation_II_sec_Mnn2pB_complex)
   GDP-D-mannose + PAS_chr2-1_0307_M8_GNG_G3 → GDP + PAS_chr2-1_0307_M8_GNG_G4  (Golgi)

5313. PAS chr2-1 0307 M8 GLNG Golgi N linked glycosylation II sec Mnn2pC complex (PAS_chr2-1_0307_GLNG_Golgi_N_linked_glycosylation_II_sec_Mnn2pC_complex)
   GDP-D-mannose + PAS_chr2-1_0307_M8_GNG_G3 → GDP + PAS_chr2-1_0307_M8_GNG_G4  (Golgi)

5314. PAS_chr2-1_0344 folding into m (PAS_chr2-1_0344_folding_m)
   PAS_chr2-1_0344_peptide → PAS_chr2-1_0344_folding  (mitochondrion)

5315. PAS_chr2-1_0344 Misfolding (PAS_chr2-1_0344_misfold_m)
   PAS_chr2-1_0344_folding → PAS_chr2-1_0344_misfolding  (mitochondrion)

5316. PAS_chr2-1_0344 Misfolding (PAS_chr2-1_0344_degradation_misfolding_m)
   PAS_chr2-1_0344_misfolding → PAS_chr2-1_0344_subunit  (mitochondrion)

5317. PAS_chr2-1_0351 folding into vm (PAS_chr2-1_0351_folding_vm)
   PAS_chr2-1_0351_peptide → PAS_chr2-1_0351_folding  (vacuolar membrane)

5318. PAS_chr2-1_0351 Misfolding (PAS_chr2-1_0351_misfold_vm)
   PAS_chr2-1_0351_folding → PAS_chr2-1_0351_misfolding  (vacuolar membrane)

5319. PAS_chr2-1_0351 Misfolding (PAS_chr2-1_0351_degradation_misfolding_vm)
   PAS_chr2-1_0351_misfolding → PAS_chr2-1_0351_subunit  (vacuolar membrane)

5320. PAS_chr2-1_0359 folding into m (PAS_chr2-1_0359_folding_m)
   PAS_chr2-1_0359_peptide → PAS_chr2-1_0359_folding  (mitochondrion)

5321. PAS_chr2-1_0359 Misfolding (PAS_chr2-1_0359_misfold_m)
   PAS_chr2-1_0359_folding → PAS_chr2-1_0359_misfolding  (mitochondrion)

5322. PAS_chr2-1_0359 Misfolding (PAS_chr2-1_0359_degradation_misfolding_m)
   PAS_chr2-1_0359_misfolding → PAS_chr2-1_0359_subunit  (mitochondrion)

5323. PAS_chr2-1_0363 folding into m (PAS_chr2-1_0363_folding_m)
   PAS_chr2-1_0363_peptide → PAS_chr2-1_0363_folding  (mitochondrion)

5324. PAS_chr2-1_0363 Misfolding (PAS_chr2-1_0363_misfold_m)
   PAS_chr2-1_0363_folding → PAS_chr2-1_0363_misfolding  (mitochondrion)

5325. PAS_chr2-1_0363 Misfolding (PAS_chr2-1_0363_degradation_misfolding_m)
   PAS_chr2-1_0363_misfolding → PAS_chr2-1_0363_subunit  (mitochondrion)

5326. PAS_chr2-1_0383 folding into m (PAS_chr2-1_0383_folding_m)
   PAS_chr2-1_0383_peptide → PAS_chr2-1_0383_folding  (mitochondrion)

5327. PAS_chr2-1_0383 Misfolding (PAS_chr2-1_0383_misfold_m)
   PAS_chr2-1_0383_folding → PAS_chr2-1_0383_misfolding  (mitochondrion)

5328. PAS_chr2-1_0383 Misfolding (PAS_chr2-1_0383_degradation_misfolding_m)
   PAS_chr2-1_0383_misfolding → PAS_chr2-1_0383_subunit  (mitochondrion)

5329. PAS_chr2-1_0395 folding into n (PAS_chr2-1_0395_folding_n)
   PAS_chr2-1_0395_peptide → PAS_chr2-1_0395_folding  (nucleus)

5330. PAS_chr2-1_0395 Misfolding (PAS_chr2-1_0395_misfold_n)
   PAS_chr2-1_0395_folding → PAS_chr2-1_0395_misfolding  (nucleus)

5331. PAS_chr2-1_0395 Misfolding (PAS_chr2-1_0395_degradation_misfolding_n)
   PAS_chr2-1_0395_misfolding → PAS_chr2-1_0395_subunit  (nucleus)

5332. PAS_chr2-1_0396 folding into m (PAS_chr2-1_0396_folding_m)
   PAS_chr2-1_0396_peptide → PAS_chr2-1_0396_folding  (mitochondrion)

5333. PAS_chr2-1_0396 Misfolding (PAS_chr2-1_0396_misfold_m)
   PAS_chr2-1_0396_folding → PAS_chr2-1_0396_misfolding  (mitochondrion)

5334. PAS_chr2-1_0396 Misfolding (PAS_chr2-1_0396_degradation_misfolding_m)
   PAS_chr2-1_0396_misfolding → PAS_chr2-1_0396_subunit  (mitochondrion)

5335. PAS_chr2-1_0400 folding into m (PAS_chr2-1_0400_folding_m)
   PAS_chr2-1_0400_peptide → PAS_chr2-1_0400_folding  (mitochondrion)

5336. PAS_chr2-1_0400 Misfolding (PAS_chr2-1_0400_misfold_m)
   PAS_chr2-1_0400_folding → PAS_chr2-1_0400_misfolding  (mitochondrion)

5337. PAS_chr2-1_0400 Misfolding (PAS_chr2-1_0400_degradation_misfolding_m)
   PAS_chr2-1_0400_misfolding → PAS_chr2-1_0400_subunit  (mitochondrion)

5338. PAS chr2-1 0409 ERAD misfold sec Kar2p complex (PAS_chr2-1_0409_misfold_ERAD_sec_Kar2p_complex)
   10 ATP + 10 H2O + PAS_chr2-1_0409 → 10 ADP + 10 Phosphate + 10 H+ + PAS_chr2-1_0409_misf  (endoplasmic reticulum)

5339. PAS_chr2-1_0409_ERAD2B
   PAS_chr2-1_0409_misf → PAS_chr2-1_0409_misf_G1  (endoplasmic reticulum)

5340. PAS_chr2-1_0409_ER no real function3 (PAS_chr2-1_0409_ERAD3B)
   PAS_chr2-1_0409_misf_G1 → PAS_chr2-1_0409_misf_G2  (endoplasmic reticulum)

5341. PAS_chr2-1_0409_ER no real function4 (PAS_chr2-1_0409_ERAD4B)
   PAS_chr2-1_0409_misf_G2 → PAS_chr2-1_0409_misf_G3  (endoplasmic reticulum)

5342. PAS chr2-1 0409 GPImisfoldII (PAS_chr2-1_0409_ERAD5B)
   PAS_chr2-1_0409_misf_G3 → PAS_chr2-1_0409_misf_G4  (endoplasmic reticulum)

5343. PAS chr2-1 0409 sec Ubc6p Ubc7p Hrd1p Hrd3p Der1p complex (PAS_chr2-1_0409_ERADM_sec_Ubc6p_Ubc7p_Hrd1p_Hrd3p_Der1p_complex)
   PAS_chr2-1_0409_misf_G4 → PAS_chr2-1_0409_misf_G5  (endoplasmic reticulum)

5344. PAS_chr2-1_0409_ERADM2_sec_Ubc6p_Ubc7p_Doa10p_complex
   PAS_chr2-1_0409_misf_G4 → PAS_chr2-1_0409_misf_G5  (endoplasmic reticulum)

5345. PAS_chr2-1_0409_cycle_accumulation
   PAS_chr2-1_0409_misf → PAS_chr2-1_0409_misf2  (endoplasmic reticulum)

5346. PAS chr2-1 0409 cycle accumulation sec acc kar2p complex (PAS_chr2-1_0409_cycle_accumulation_sec_acc_Kar2p_complex)
   100 ATP + 100 H2O + PAS_chr2-1_0409_misf2 → 100 ADP + 100 Phosphate + 100 H+ + PAS_chr2-1_0409_misfolding_acc  (endoplasmic reticulum)

5347. PAS chr2-1 0409 ERAD sec Dsk2p Rad23p Uba1p complex (PAS_chr2-1_0409_ERAD7C_sec_Dsk2p_Rad23p_Uba1p_complex)
   PAS_chr2-1_0409_misf_G6 → PAS_chr2-1_0409_misfolding  (cytoplasm)

5348. PAS_chr2-1_0409_degradation_misfolding_c
   PAS_chr2-1_0409_misfolding → PAS_chr2-1_0409_subunit  (cytoplasm)

5349. r_PAS_chr2-1_0409_subunit_degradation
   486 H2O + 486 ATP + PAS_chr2-1_0409_subunit → 486 H+ + 486 Phosphate + 12 L-Glutamine + 16 L-Glutamate + 486 ADP + 18 L-Methionine + 23 L-Serine + 19 L-Alanine + 25 L-Aspartate + 17 Glycine + 18 L-Asparagine + 14 L-Arginine + 11 L-Tryptophan + 24 L-Phenylalanine + 23 L-Lysine + 15 L-Tyrosine + 10 L-Threonine + 7 L-Cysteine + 50 L-Leucine + 13 L-Histidine + 24 L-Valine + 16 L-Proline + 20 L-Isoleucine  (cytoplasm)

5350. PAS_chr2-1_0409_COPII_TransM_ERGL1B_sec_Sec12p_Sar1p_Sec23p_Sec24p_Bet1p_Bos1p_complex Pre budding complex forming for soluble proteins (PAS_chr2-1_0409_COPII_TransM_ERGL1B_sec_Sec12p_Sar1p_Sec23p_Sec24p_Bet1p_Bos1p_complex)
   H2O + GTP + PAS_chr2-1_0409 → Phosphate + H+ + GDP + PAS_chr2-1_0409_COP_coated  (endoplasmic reticulum)

5351. PAS_chr2-1_0409_COPII_TransM_ERGL1B_sec_Sec12p_Sar1p_Shl23p_Lst1p_Bet1p_Bos1p_complex Pre budding complex forming for soluble proteins (PAS_chr2-1_0409_COPII_TransM_ERGL1B_sec_Sec12p_Sar1p_Shl23p_Lst1p_Bet1p_Bos1p_complex)
   H2O + GTP + PAS_chr2-1_0409 → Phosphate + H+ + GDP + PAS_chr2-1_0409_COP_coated  (endoplasmic reticulum)

5352. PAS_chr2-1_0409 Mature (PAS_chr2-1_0409_Mature)
   PAS_chr2-1_0409 → PAS_chr2-1_0409_mature  (Golgi)

5353. PAS_chr2-1_0419_degradation_misfolding_c
   PAS_chr2-1_0419_misfolding → PAS_chr2-1_0419_subunit  (cytoplasm)

5354. r_PAS_chr2-1_0419_subunit_degradation
   448 H2O + 448 ATP + PAS_chr2-1_0419_subunit → 448 H+ + 448 Phosphate + 11 L-Glutamine + 13 L-Glutamate + 448 ADP + 7 L-Methionine + 28 L-Serine + 20 L-Alanine + 12 L-Aspartate + 27 Glycine + 15 L-Asparagine + 15 L-Arginine + 2 L-Tryptophan + 21 L-Phenylalanine + 27 L-Lysine + 17 L-Tyrosine + 23 L-Threonine + 4 L-Cysteine + 34 L-Leucine + 8 L-Histidine + 16 L-Valine + 11 L-Proline + 35 L-Isoleucine  (cytoplasm)

5355. PAS chr2-1 0419 OG M1 M8 GLNG Golgi N linked glycosylation I sec Och1p complex (PAS_chr2-1_0419_GLNG_Golgi_N_linked_glycosylation_I_sec_Och1p_complex)
   2 GDP-D-mannose + PAS_chr2-1_0419_OG_M1_M8 → 2 GDP + PAS_chr2-1_0419_OG_M1_M8_GNG_G1  (Golgi)

5356. PAS chr2-1 0419 OG M1 M8 GLNG Golgi N linked glycosylation II sec MPOLI complex (PAS_chr2-1_0419_GLNG_Golgi_N_linked_glycosylation_II_sec_MPOLI_complex)
   3.6 GDP-D-mannose + PAS_chr2-1_0419_OG_M1_M8_GNG_G1 → 3.6 GDP + PAS_chr2-1_0419_OG_M1_M8_GNG_G2  (Golgi)

5357. PAS chr2-1 0419 OG M1 M8 GLNG Golgi N linked glycosylation III sec MPoLII complex (PAS_chr2-1_0419_GLNG_Golgi_N_linked_glycosylation_III_sec_MPoLII_complex)
   12 GDP-D-mannose + PAS_chr2-1_0419_OG_M1_M8_GNG_G2 → 12 GDP + PAS_chr2-1_0419_OG_M1_M8_GNG_G3  (Golgi)

5358. PAS chr2-1 0419 OG M1 M8 GLNG Golgi N linked glycosylation II sec Mnn2pA complex (PAS_chr2-1_0419_GLNG_Golgi_N_linked_glycosylation_II_sec_Mnn2pA_complex)
   0.4 GDP-D-mannose + PAS_chr2-1_0419_OG_M1_M8_GNG_G3 → 0.4 GDP + PAS_chr2-1_0419_OG_M1_M8_GNG_G4  (Golgi)

5359. PAS chr2-1 0419 OG M1 M8 GNG G4 GLOG Golgi O linked manosylation I sec KTR complex (PAS_chr2-1_0419_GLOG_Golgi_O_linked_manosylation_I_sec_KTR_complex)
   2 GDP-D-mannose + PAS_chr2-1_0419_OG_M1_M8_GNG_G4 → 2 GDP + PAS_chr2-1_0419_OG_M1_M8_GNG_G4_GOG_G1  (Golgi)

5360. PAS_chr2-1_0419_OG_M1_M8_GNG_G4_GOG_G1 Mature (PAS_chr2-1_0419_Mature)
   PAS_chr2-1_0419_OG_M1_M8_GNG_G4_GOG_G1 → PAS_chr2-1_0419_OG_M1_M8_GNG_G4_GOG_G1_mature  (Golgi)

5361. PAS chr2-1 0419 OG M1 M8 GLNG Golgi N linked glycosylation II sec Mnn2pB complex (PAS_chr2-1_0419_GLNG_Golgi_N_linked_glycosylation_II_sec_Mnn2pB_complex)
   0.4 GDP-D-mannose + PAS_chr2-1_0419_OG_M1_M8_GNG_G3 → 0.4 GDP + PAS_chr2-1_0419_OG_M1_M8_GNG_G4  (Golgi)

5362. PAS chr2-1 0419 OG M1 M8 GLNG Golgi N linked glycosylation II sec Mnn2pC complex (PAS_chr2-1_0419_GLNG_Golgi_N_linked_glycosylation_II_sec_Mnn2pC_complex)
   0.4 GDP-D-mannose + PAS_chr2-1_0419_OG_M1_M8_GNG_G3 → 0.4 GDP + PAS_chr2-1_0419_OG_M1_M8_GNG_G4  (Golgi)

5363. PAS chr2-1 0423 ERAD misfold sec Kar2p complex (PAS_chr2-1_0423_misfold_ERAD_sec_Kar2p_complex)
   11 ATP + 11 H2O + PAS_chr2-1_0423 → 11 ADP + 11 Phosphate + 11 H+ + PAS_chr2-1_0423_misf  (endoplasmic reticulum)

5364. PAS_chr2-1_0423_ERAD2B
   PAS_chr2-1_0423_misf → PAS_chr2-1_0423_misf_G1  (endoplasmic reticulum)

5365. PAS_chr2-1_0423_ER no real function3 (PAS_chr2-1_0423_ERAD3B)
   PAS_chr2-1_0423_misf_G1 → PAS_chr2-1_0423_misf_G2  (endoplasmic reticulum)

5366. PAS_chr2-1_0423_ER no real function4 (PAS_chr2-1_0423_ERAD4B)
   PAS_chr2-1_0423_misf_G2 → PAS_chr2-1_0423_misf_G3  (endoplasmic reticulum)

5367. PAS chr2-1 0423 GPImisfoldII (PAS_chr2-1_0423_ERAD5B)
   PAS_chr2-1_0423_misf_G3 → PAS_chr2-1_0423_misf_G4  (endoplasmic reticulum)

5368. PAS chr2-1 0423 sec Ubc6p Ubc7p Hrd1p Hrd3p Der1p complex (PAS_chr2-1_0423_ERADM_sec_Ubc6p_Ubc7p_Hrd1p_Hrd3p_Der1p_complex)
   PAS_chr2-1_0423_misf_G4 → PAS_chr2-1_0423_misf_G5  (endoplasmic reticulum)

5369. PAS_chr2-1_0423_ERADM2_sec_Ubc6p_Ubc7p_Doa10p_complex
   PAS_chr2-1_0423_misf_G4 → PAS_chr2-1_0423_misf_G5  (endoplasmic reticulum)

5370. PAS_chr2-1_0423_cycle_accumulation
   PAS_chr2-1_0423_misf → PAS_chr2-1_0423_misf2  (endoplasmic reticulum)

5371. PAS chr2-1 0423 cycle accumulation sec acc kar2p complex (PAS_chr2-1_0423_cycle_accumulation_sec_acc_Kar2p_complex)
   110 ATP + 110 H2O + PAS_chr2-1_0423_misf2 → 110 ADP + 110 Phosphate + 110 H+ + PAS_chr2-1_0423_misfolding_acc  (endoplasmic reticulum)

5372. PAS chr2-1 0423 ERAD sec Dsk2p Rad23p Uba1p complex (PAS_chr2-1_0423_ERAD7C_sec_Dsk2p_Rad23p_Uba1p_complex)
   PAS_chr2-1_0423_misf_G6 → PAS_chr2-1_0423_misfolding  (cytoplasm)

5373. PAS_chr2-1_0423_degradation_misfolding_c
   PAS_chr2-1_0423_misfolding → PAS_chr2-1_0423_subunit  (cytoplasm)

5374. r_PAS_chr2-1_0423_subunit_degradation
   534 H2O + 534 ATP + PAS_chr2-1_0423_subunit → 534 H+ + 534 Phosphate + 16 L-Glutamine + 34 L-Glutamate + 534 ADP + 3 L-Methionine + 38 L-Serine + 23 L-Alanine + 25 L-Aspartate + 21 Glycine + 28 L-Asparagine + 9 L-Arginine + 8 L-Tryptophan + 27 L-Phenylalanine + 20 L-Lysine + 19 L-Tyrosine + 20 L-Threonine + 37 L-Leucine + 7 L-Histidine + 34 L-Valine + 15 L-Proline + 28 L-Isoleucine  (cytoplasm)

5375. PAS_chr2-1_0423_COPII_TransM_ERGL1B_sec_Sec12p_Sar1p_Sec23p_Sec24p_Bet1p_Bos1p_complex Pre budding complex forming for soluble proteins (PAS_chr2-1_0423_COPII_TransM_ERGL1B_sec_Sec12p_Sar1p_Sec23p_Sec24p_Bet1p_Bos1p_complex)
   H2O + GTP + PAS_chr2-1_0423 → Phosphate + H+ + GDP + PAS_chr2-1_0423_COP_coated  (endoplasmic reticulum)

5376. PAS_chr2-1_0423_COPII_TransM_ERGL1B_sec_Sec12p_Sar1p_Shl23p_Lst1p_Bet1p_Bos1p_complex Pre budding complex forming for soluble proteins (PAS_chr2-1_0423_COPII_TransM_ERGL1B_sec_Sec12p_Sar1p_Shl23p_Lst1p_Bet1p_Bos1p_complex)
   H2O + GTP + PAS_chr2-1_0423 → Phosphate + H+ + GDP + PAS_chr2-1_0423_COP_coated  (endoplasmic reticulum)

5377. PAS_chr2-1_0423 Mature (PAS_chr2-1_0423_Mature)
   PAS_chr2-1_0423 → PAS_chr2-1_0423_mature  (Golgi)

5378. PAS chr2-1 0454 ERAD misfold sec Kar2p complex (PAS_chr2-1_0454_misfold_ERAD_sec_Kar2p_complex)
   10 ATP + 10 H2O + PAS_chr2-1_0454 → 10 ADP + 10 Phosphate + 10 H+ + PAS_chr2-1_0454_misf  (endoplasmic reticulum)

5379. PAS_chr2-1_0454_ERAD2B
   PAS_chr2-1_0454_misf → PAS_chr2-1_0454_misf_G1  (endoplasmic reticulum)

5380. PAS_chr2-1_0454_ER no real function3 (PAS_chr2-1_0454_ERAD3B)
   PAS_chr2-1_0454_misf_G1 → PAS_chr2-1_0454_misf_G2  (endoplasmic reticulum)

5381. PAS_chr2-1_0454_ER no real function4 (PAS_chr2-1_0454_ERAD4B)
   PAS_chr2-1_0454_misf_G2 → PAS_chr2-1_0454_misf_G3  (endoplasmic reticulum)

5382. PAS chr2-1 0454 GPImisfoldII (PAS_chr2-1_0454_ERAD5B)
   PAS_chr2-1_0454_misf_G3 → PAS_chr2-1_0454_misf_G4  (endoplasmic reticulum)

5383. PAS_chr2-1_0454_Survaliancecplx formation of misfoled protein_Yos9p_Hrd3p_Hrd1p_Usa1p_Der1p (PAS_chr2-1_0454_ERADL_sec_Ubc6p_Ubc7p_Yos9p_Hrd1p_Hrd3p_Der1p_Usa1p_complex)
   PAS_chr2-1_0454_misf_G4 → PAS_chr2-1_0454_misf_G5  (endoplasmic reticulum)

5384. PAS_chr2-1_0454_cycle_accumulation
   PAS_chr2-1_0454_misf → PAS_chr2-1_0454_misf2  (endoplasmic reticulum)

5385. PAS chr2-1 0454 cycle accumulation sec acc kar2p complex (PAS_chr2-1_0454_cycle_accumulation_sec_acc_Kar2p_complex)
   100 ATP + 100 H2O + PAS_chr2-1_0454_misf2 → 100 ADP + 100 Phosphate + 100 H+ + PAS_chr2-1_0454_misfolding_acc  (endoplasmic reticulum)

5386. PAS chr2-1 0454 ERAD sec Dsk2p Rad23p Uba1p complex (PAS_chr2-1_0454_ERAD7C_sec_Dsk2p_Rad23p_Uba1p_complex)
   PAS_chr2-1_0454_misf_G6 → PAS_chr2-1_0454_misfolding  (cytoplasm)

5387. PAS_chr2-1_0454_degradation_misfolding_c
   PAS_chr2-1_0454_misfolding → PAS_chr2-1_0454_subunit  (cytoplasm)

5388. r_PAS_chr2-1_0454_subunit_degradation
   517 H2O + 517 ATP + PAS_chr2-1_0454_subunit → 517 H+ + 517 Phosphate + 20 L-Glutamine + 24 L-Glutamate + 517 ADP + 4 L-Methionine + 21 L-Serine + 22 L-Alanine + 41 L-Aspartate + 32 Glycine + 19 L-Asparagine + 17 L-Arginine + 16 L-Tryptophan + 19 L-Phenylalanine + 17 L-Lysine + 24 L-Tyrosine + 12 L-Threonine + 7 L-Cysteine + 36 L-Leucine + 10 L-Histidine + 22 L-Valine + 16 L-Proline + 20 L-Isoleucine  (cytoplasm)

5389. PAS_chr2-1_0454_s_COPII_normal_ERGL1A_sec_Sec12p_Sar1p_Sec23p_Sec24p_Erv29p_Bet1p_Bos1p_complex Pre budding complex forming for soluble proteins (PAS_chr2-1_0454_COPII_normal_ERGL1A_sec_Sec12p_Sar1p_Sec23p_Sec24p_Erv29p_Bet1p_Bos1p_complex)
   H2O + GTP + PAS_chr2-1_0454 → Phosphate + H+ + GDP + PAS_chr2-1_0454_COP_coated  (endoplasmic reticulum)

5390. PAS_chr2-1_0454_s_COPII_normal_ERGL1A_sec_Sec12p_Sar1p_Shl23p_Lst1p_Erv29p_Bet1p_Bos1p_complex Pre budding complex forming for soluble proteins (PAS_chr2-1_0454_COPII_normal_ERGL1A_sec_Sec12p_Sar1p_Shl23p_Lst1p_Erv29p_Bet1p_Bos1p_complex)
   H2O + GTP + PAS_chr2-1_0454 → Phosphate + H+ + GDP + PAS_chr2-1_0454_COP_coated  (endoplasmic reticulum)

5391. PAS_chr2-1_0454 Mature (PAS_chr2-1_0454_Mature)
   PAS_chr2-1_0454 → PAS_chr2-1_0454_mature  (Golgi)

5392. PAS_chr2-1_0456 folding into m (PAS_chr2-1_0456_folding_m)
   PAS_chr2-1_0456_peptide → PAS_chr2-1_0456_folding  (mitochondrion)

5393. PAS_chr2-1_0456 Misfolding (PAS_chr2-1_0456_misfold_m)
   PAS_chr2-1_0456_folding → PAS_chr2-1_0456_misfolding  (mitochondrion)

5394. PAS_chr2-1_0456 Misfolding (PAS_chr2-1_0456_degradation_misfolding_m)
   PAS_chr2-1_0456_misfolding → PAS_chr2-1_0456_subunit  (mitochondrion)

5395. PAS_chr2-1_0466_degradation_misfolding_c
   PAS_chr2-1_0466_misfolding → PAS_chr2-1_0466_subunit  (cytoplasm)

5396. r_PAS_chr2-1_0466_subunit_degradation
   889 H2O + 889 ATP + PAS_chr2-1_0466_subunit → 889 H+ + 889 Phosphate + 24 L-Glutamine + 44 L-Glutamate + 889 ADP + 11 L-Methionine + 54 L-Serine + 44 L-Alanine + 23 L-Aspartate + 39 Glycine + 38 L-Asparagine + 46 L-Arginine + 7 L-Tryptophan + 22 L-Phenylalanine + 29 L-Lysine + 23 L-Tyrosine + 53 L-Threonine + 10 L-Cysteine + 83 L-Leucine + 15 L-Histidine + 44 L-Valine + 37 L-Proline + 39 L-Isoleucine  (cytoplasm)

5397. PAS chr2-1 0466 M8 GLNG Golgi N linked glycosylation I sec Och1p complex (PAS_chr2-1_0466_GLNG_Golgi_N_linked_glycosylation_I_sec_Och1p_complex)
   GDP-D-mannose + PAS_chr2-1_0466_M8 → GDP + PAS_chr2-1_0466_M8_GNG_G1  (Golgi)

5398. PAS chr2-1 0466 M8 GLNG Golgi N linked glycosylation II sec MPOLI complex (PAS_chr2-1_0466_GLNG_Golgi_N_linked_glycosylation_II_sec_MPOLI_complex)
   1.8 GDP-D-mannose + PAS_chr2-1_0466_M8_GNG_G1 → 1.8 GDP + PAS_chr2-1_0466_M8_GNG_G2  (Golgi)

5399. PAS chr2-1 0466 M8 GLNG Golgi N linked glycosylation III sec MPoLII complex (PAS_chr2-1_0466_GLNG_Golgi_N_linked_glycosylation_III_sec_MPoLII_complex)
   6 GDP-D-mannose + PAS_chr2-1_0466_M8_GNG_G2 → 6 GDP + PAS_chr2-1_0466_M8_GNG_G3  (Golgi)

5400. PAS chr2-1 0466 M8 GLNG Golgi N linked glycosylation II sec Mnn2pA complex (PAS_chr2-1_0466_GLNG_Golgi_N_linked_glycosylation_II_sec_Mnn2pA_complex)
   0.2 GDP-D-mannose + PAS_chr2-1_0466_M8_GNG_G3 → 0.2 GDP + PAS_chr2-1_0466_M8_GNG_G4  (Golgi)

5401. PAS_chr2-1_0466_M8_GNG_G4 Mature (PAS_chr2-1_0466_Mature)
   PAS_chr2-1_0466_M8_GNG_G4 → PAS_chr2-1_0466_M8_GNG_G4_mature  (Golgi)

5402. PAS chr2-1 0466 M8 GLNG Golgi N linked glycosylation II sec Mnn2pB complex (PAS_chr2-1_0466_GLNG_Golgi_N_linked_glycosylation_II_sec_Mnn2pB_complex)
   0.2 GDP-D-mannose + PAS_chr2-1_0466_M8_GNG_G3 → 0.2 GDP + PAS_chr2-1_0466_M8_GNG_G4  (Golgi)

5403. PAS chr2-1 0466 M8 GLNG Golgi N linked glycosylation II sec Mnn2pC complex (PAS_chr2-1_0466_GLNG_Golgi_N_linked_glycosylation_II_sec_Mnn2pC_complex)
   0.2 GDP-D-mannose + PAS_chr2-1_0466_M8_GNG_G3 → 0.2 GDP + PAS_chr2-1_0466_M8_GNG_G4  (Golgi)

5404. PAS_chr2-1_0489_degradation_misfolding_c
   PAS_chr2-1_0489_misfolding → PAS_chr2-1_0489_subunit  (cytoplasm)

5405. r_PAS_chr2-1_0489_subunit_degradation
   685 H2O + 685 ATP + PAS_chr2-1_0489_subunit → 685 H+ + 685 Phosphate + 17 L-Glutamine + 22 L-Glutamate + 685 ADP + 16 L-Methionine + 40 L-Serine + 37 L-Alanine + 15 L-Aspartate + 50 Glycine + 22 L-Asparagine + 16 L-Arginine + 5 L-Tryptophan + 38 L-Phenylalanine + 21 L-Lysine + 10 L-Tyrosine + 35 L-Threonine + 5 L-Cysteine + 49 L-Leucine + 10 L-Histidine + 45 L-Valine + 17 L-Proline + 58 L-Isoleucine  (cytoplasm)

5406. PAS chr2-1 0489 OG M1 M8 GLNG Golgi N linked glycosylation I sec Och1p complex (PAS_chr2-1_0489_GLNG_Golgi_N_linked_glycosylation_I_sec_Och1p_complex)
   GDP-D-mannose + PAS_chr2-1_0489_OG_M1_M8 → GDP + PAS_chr2-1_0489_OG_M1_M8_GNG_G1  (Golgi)

5407. PAS chr2-1 0489 OG M1 M8 GLNG Golgi N linked glycosylation II sec MPOLI complex (PAS_chr2-1_0489_GLNG_Golgi_N_linked_glycosylation_II_sec_MPOLI_complex)
   1.8 GDP-D-mannose + PAS_chr2-1_0489_OG_M1_M8_GNG_G1 → 1.8 GDP + PAS_chr2-1_0489_OG_M1_M8_GNG_G2  (Golgi)

5408. PAS chr2-1 0489 OG M1 M8 GLNG Golgi N linked glycosylation III sec MPoLII complex (PAS_chr2-1_0489_GLNG_Golgi_N_linked_glycosylation_III_sec_MPoLII_complex)
   6 GDP-D-mannose + PAS_chr2-1_0489_OG_M1_M8_GNG_G2 → 6 GDP + PAS_chr2-1_0489_OG_M1_M8_GNG_G3  (Golgi)

5409. PAS chr2-1 0489 OG M1 M8 GLNG Golgi N linked glycosylation II sec Mnn2pA complex (PAS_chr2-1_0489_GLNG_Golgi_N_linked_glycosylation_II_sec_Mnn2pA_complex)
   0.2 GDP-D-mannose + PAS_chr2-1_0489_OG_M1_M8_GNG_G3 → 0.2 GDP + PAS_chr2-1_0489_OG_M1_M8_GNG_G4  (Golgi)

5410. PAS chr2-1 0489 OG M1 M8 GNG G4 GLOG Golgi O linked manosylation I sec KTR complex (PAS_chr2-1_0489_GLOG_Golgi_O_linked_manosylation_I_sec_KTR_complex)
   2 GDP-D-mannose + PAS_chr2-1_0489_OG_M1_M8_GNG_G4 → 2 GDP + PAS_chr2-1_0489_OG_M1_M8_GNG_G4_GOG_G1  (Golgi)

5411. PAS_chr2-1_0489_OG_M1_M8_GNG_G4_GOG_G1 Mature (PAS_chr2-1_0489_Mature)
   PAS_chr2-1_0489_OG_M1_M8_GNG_G4_GOG_G1 → PAS_chr2-1_0489_OG_M1_M8_GNG_G4_GOG_G1_mature  (Golgi)

5412. PAS chr2-1 0489 OG M1 M8 GLNG Golgi N linked glycosylation II sec Mnn2pB complex (PAS_chr2-1_0489_GLNG_Golgi_N_linked_glycosylation_II_sec_Mnn2pB_complex)
   0.2 GDP-D-mannose + PAS_chr2-1_0489_OG_M1_M8_GNG_G3 → 0.2 GDP + PAS_chr2-1_0489_OG_M1_M8_GNG_G4  (Golgi)

5413. PAS chr2-1 0489 OG M1 M8 GLNG Golgi N linked glycosylation II sec Mnn2pC complex (PAS_chr2-1_0489_GLNG_Golgi_N_linked_glycosylation_II_sec_Mnn2pC_complex)
   0.2 GDP-D-mannose + PAS_chr2-1_0489_OG_M1_M8_GNG_G3 → 0.2 GDP + PAS_chr2-1_0489_OG_M1_M8_GNG_G4  (Golgi)

5414. PAS_chr2-1_0498_degradation_misfolding_c
   PAS_chr2-1_0498_misfolding → PAS_chr2-1_0498_subunit  (cytoplasm)

5415. r_PAS_chr2-1_0498_subunit_degradation
   709 H2O + 709 ATP + PAS_chr2-1_0498_subunit → 709 H+ + 709 Phosphate + 12 L-Glutamine + 23 L-Glutamate + 709 ADP + 9 L-Methionine + 44 L-Serine + 30 L-Alanine + 22 L-Aspartate + 36 Glycine + 23 L-Asparagine + 17 L-Arginine + 7 L-Tryptophan + 36 L-Phenylalanine + 26 L-Lysine + 24 L-Tyrosine + 19 L-Threonine + 3 L-Cysteine + 77 L-Leucine + 6 L-Histidine + 52 L-Valine + 27 L-Proline + 54 L-Isoleucine  (cytoplasm)

5416. PAS chr2-1 0498 M8 GLNG Golgi N linked glycosylation I sec Och1p complex (PAS_chr2-1_0498_GLNG_Golgi_N_linked_glycosylation_I_sec_Och1p_complex)
   GDP-D-mannose + PAS_chr2-1_0498_M8 → GDP + PAS_chr2-1_0498_M8_GNG_G1  (Golgi)

5417. PAS chr2-1 0498 M8 GLNG Golgi N linked glycosylation II sec MPOLI complex (PAS_chr2-1_0498_GLNG_Golgi_N_linked_glycosylation_II_sec_MPOLI_complex)
   1.8 GDP-D-mannose + PAS_chr2-1_0498_M8_GNG_G1 → 1.8 GDP + PAS_chr2-1_0498_M8_GNG_G2  (Golgi)

5418. PAS chr2-1 0498 M8 GLNG Golgi N linked glycosylation III sec MPoLII complex (PAS_chr2-1_0498_GLNG_Golgi_N_linked_glycosylation_III_sec_MPoLII_complex)
   6 GDP-D-mannose + PAS_chr2-1_0498_M8_GNG_G2 → 6 GDP + PAS_chr2-1_0498_M8_GNG_G3  (Golgi)

5419. PAS chr2-1 0498 M8 GLNG Golgi N linked glycosylation II sec Mnn2pA complex (PAS_chr2-1_0498_GLNG_Golgi_N_linked_glycosylation_II_sec_Mnn2pA_complex)
   0.2 GDP-D-mannose + PAS_chr2-1_0498_M8_GNG_G3 → 0.2 GDP + PAS_chr2-1_0498_M8_GNG_G4  (Golgi)

5420. PAS_chr2-1_0498_M8_GNG_G4 Mature (PAS_chr2-1_0498_Mature)
   PAS_chr2-1_0498_M8_GNG_G4 → PAS_chr2-1_0498_M8_GNG_G4_mature  (Golgi)

5421. PAS chr2-1 0498 M8 GLNG Golgi N linked glycosylation II sec Mnn2pB complex (PAS_chr2-1_0498_GLNG_Golgi_N_linked_glycosylation_II_sec_Mnn2pB_complex)
   0.2 GDP-D-mannose + PAS_chr2-1_0498_M8_GNG_G3 → 0.2 GDP + PAS_chr2-1_0498_M8_GNG_G4  (Golgi)

5422. PAS chr2-1 0498 M8 GLNG Golgi N linked glycosylation II sec Mnn2pC complex (PAS_chr2-1_0498_GLNG_Golgi_N_linked_glycosylation_II_sec_Mnn2pC_complex)
   0.2 GDP-D-mannose + PAS_chr2-1_0498_M8_GNG_G3 → 0.2 GDP + PAS_chr2-1_0498_M8_GNG_G4  (Golgi)

5423. PAS_chr2-1_0500 folding into n (PAS_chr2-1_0500_folding_n)
   PAS_chr2-1_0500_peptide → PAS_chr2-1_0500_folding  (nucleus)

5424. PAS_chr2-1_0500 Misfolding (PAS_chr2-1_0500_misfold_n)
   PAS_chr2-1_0500_folding → PAS_chr2-1_0500_misfolding  (nucleus)

5425. PAS_chr2-1_0500 Misfolding (PAS_chr2-1_0500_degradation_misfolding_n)
   PAS_chr2-1_0500_misfolding → PAS_chr2-1_0500_subunit  (nucleus)

5426. PAS_chr2-1_0506 folding into n (PAS_chr2-1_0506_folding_n)
   PAS_chr2-1_0506_peptide → PAS_chr2-1_0506_folding  (nucleus)

5427. PAS_chr2-1_0506 Misfolding (PAS_chr2-1_0506_misfold_n)
   PAS_chr2-1_0506_folding → PAS_chr2-1_0506_misfolding  (nucleus)

5428. PAS_chr2-1_0506 Misfolding (PAS_chr2-1_0506_degradation_misfolding_n)
   PAS_chr2-1_0506_misfolding → PAS_chr2-1_0506_subunit  (nucleus)

5429. PAS_chr2-1_0512 folding into n (PAS_chr2-1_0512_folding_n)
   PAS_chr2-1_0512_peptide → PAS_chr2-1_0512_folding  (nucleus)

5430. PAS_chr2-1_0512 Misfolding (PAS_chr2-1_0512_misfold_n)
   PAS_chr2-1_0512_folding → PAS_chr2-1_0512_misfolding  (nucleus)

5431. PAS_chr2-1_0512 Misfolding (PAS_chr2-1_0512_degradation_misfolding_n)
   PAS_chr2-1_0512_misfolding → PAS_chr2-1_0512_subunit  (nucleus)

5432. PAS_chr2-1_0520 folding into n (PAS_chr2-1_0520_folding_n)
   PAS_chr2-1_0520_peptide → PAS_chr2-1_0520_folding  (nucleus)

5433. PAS_chr2-1_0520 Misfolding (PAS_chr2-1_0520_misfold_n)
   PAS_chr2-1_0520_folding → PAS_chr2-1_0520_misfolding  (nucleus)

5434. PAS_chr2-1_0520 Misfolding (PAS_chr2-1_0520_degradation_misfolding_n)
   PAS_chr2-1_0520_misfolding → PAS_chr2-1_0520_subunit  (nucleus)

5435. PAS_chr2-1_0530 folding into m (PAS_chr2-1_0530_folding_m)
   PAS_chr2-1_0530_peptide → PAS_chr2-1_0530_folding  (mitochondrion)

5436. PAS_chr2-1_0530 Misfolding (PAS_chr2-1_0530_misfold_m)
   PAS_chr2-1_0530_folding → PAS_chr2-1_0530_misfolding  (mitochondrion)

5437. PAS_chr2-1_0530 Misfolding (PAS_chr2-1_0530_degradation_misfolding_m)
   PAS_chr2-1_0530_misfolding → PAS_chr2-1_0530_subunit  (mitochondrion)

5438. PAS_chr2-1_0545 folding into p (PAS_chr2-1_0545_folding_p)
   PAS_chr2-1_0545_peptide → PAS_chr2-1_0545_folding  (peroxisome)

5439. PAS_chr2-1_0545 Misfolding (PAS_chr2-1_0545_misfold_p)
   PAS_chr2-1_0545_folding → PAS_chr2-1_0545_misfolding  (peroxisome)

5440. PAS_chr2-1_0545 Misfolding (PAS_chr2-1_0545_degradation_misfolding_p)
   PAS_chr2-1_0545_misfolding → PAS_chr2-1_0545_subunit  (peroxisome)

5441. PAS_chr2-1_0549_degradation_misfolding_c
   PAS_chr2-1_0549_misfolding → PAS_chr2-1_0549_subunit  (cytoplasm)

5442. r_PAS_chr2-1_0549_subunit_degradation
   683 H2O + 683 ATP + PAS_chr2-1_0549_subunit → 683 H+ + 683 Phosphate + 13 L-Glutamine + 11 L-Glutamate + 683 ADP + 13 L-Methionine + 39 L-Serine + 35 L-Alanine + 19 L-Aspartate + 22 Glycine + 22 L-Asparagine + 13 L-Arginine + 22 L-Tryptophan + 50 L-Phenylalanine + 22 L-Lysine + 24 L-Tyrosine + 25 L-Threonine + 8 L-Cysteine + 75 L-Leucine + 9 L-Histidine + 32 L-Valine + 28 L-Proline + 45 L-Isoleucine  (cytoplasm)

5443. PAS chr2-1 0549 M8 GLNG Golgi N linked glycosylation I sec Och1p complex (PAS_chr2-1_0549_GLNG_Golgi_N_linked_glycosylation_I_sec_Och1p_complex)
   GDP-D-mannose + PAS_chr2-1_0549_M8 → GDP + PAS_chr2-1_0549_M8_GNG_G1  (Golgi)

5444. PAS chr2-1 0549 M8 GLNG Golgi N linked glycosylation II sec MPOLI complex (PAS_chr2-1_0549_GLNG_Golgi_N_linked_glycosylation_II_sec_MPOLI_complex)
   1.8 GDP-D-mannose + PAS_chr2-1_0549_M8_GNG_G1 → 1.8 GDP + PAS_chr2-1_0549_M8_GNG_G2  (Golgi)

5445. PAS chr2-1 0549 M8 GLNG Golgi N linked glycosylation III sec MPoLII complex (PAS_chr2-1_0549_GLNG_Golgi_N_linked_glycosylation_III_sec_MPoLII_complex)
   6 GDP-D-mannose + PAS_chr2-1_0549_M8_GNG_G2 → 6 GDP + PAS_chr2-1_0549_M8_GNG_G3  (Golgi)

5446. PAS chr2-1 0549 M8 GLNG Golgi N linked glycosylation II sec Mnn2pA complex (PAS_chr2-1_0549_GLNG_Golgi_N_linked_glycosylation_II_sec_Mnn2pA_complex)
   0.2 GDP-D-mannose + PAS_chr2-1_0549_M8_GNG_G3 → 0.2 GDP + PAS_chr2-1_0549_M8_GNG_G4  (Golgi)

5447. PAS_chr2-1_0549_M8_GNG_G4 Mature (PAS_chr2-1_0549_Mature)
   PAS_chr2-1_0549_M8_GNG_G4 → PAS_chr2-1_0549_M8_GNG_G4_mature  (Golgi)

5448. PAS chr2-1 0549 M8 GLNG Golgi N linked glycosylation II sec Mnn2pB complex (PAS_chr2-1_0549_GLNG_Golgi_N_linked_glycosylation_II_sec_Mnn2pB_complex)
   0.2 GDP-D-mannose + PAS_chr2-1_0549_M8_GNG_G3 → 0.2 GDP + PAS_chr2-1_0549_M8_GNG_G4  (Golgi)

5449. PAS chr2-1 0549 M8 GLNG Golgi N linked glycosylation II sec Mnn2pC complex (PAS_chr2-1_0549_GLNG_Golgi_N_linked_glycosylation_II_sec_Mnn2pC_complex)
   0.2 GDP-D-mannose + PAS_chr2-1_0549_M8_GNG_G3 → 0.2 GDP + PAS_chr2-1_0549_M8_GNG_G4  (Golgi)

5450. PAS_chr2-1_0554 folding into n (PAS_chr2-1_0554_folding_n)
   PAS_chr2-1_0554_peptide → PAS_chr2-1_0554_folding  (nucleus)

5451. PAS_chr2-1_0554 Misfolding (PAS_chr2-1_0554_misfold_n)
   PAS_chr2-1_0554_folding → PAS_chr2-1_0554_misfolding  (nucleus)

5452. PAS_chr2-1_0554 Misfolding (PAS_chr2-1_0554_degradation_misfolding_n)
   PAS_chr2-1_0554_misfolding → PAS_chr2-1_0554_subunit  (nucleus)

5453. PAS_chr2-1_0580_degradation_misfolding_c
   PAS_chr2-1_0580_misfolding → PAS_chr2-1_0580_subunit  (cytoplasm)

5454. r_PAS_chr2-1_0580_subunit_degradation
   530 H2O + 530 ATP + PAS_chr2-1_0580_subunit → 530 H+ + 530 Phosphate + 13 L-Glutamine + 28 L-Glutamate + 530 ADP + 10 L-Methionine + 20 L-Serine + 27 L-Alanine + 33 L-Aspartate + 29 Glycine + 12 L-Asparagine + 18 L-Arginine + 5 L-Tryptophan + 19 L-Phenylalanine + 33 L-Lysine + 15 L-Tyrosine + 33 L-Threonine + L-Cysteine + 36 L-Leucine + 5 L-Histidine + 23 L-Valine + 14 L-Proline + 35 L-Isoleucine  (cytoplasm)

5455. PAS chr2-1 0580 M8 GLNG Golgi N linked glycosylation I sec Och1p complex (PAS_chr2-1_0580_GLNG_Golgi_N_linked_glycosylation_I_sec_Och1p_complex)
   2 GDP-D-mannose + PAS_chr2-1_0580_M8 → 2 GDP + PAS_chr2-1_0580_M8_GNG_G1  (Golgi)